Pathway: Peroxisome - Pseudomonas aeruginosa c7447m
KEGG pathway paec04146
Organism: Pseudomonas aeruginosa c7447m (Prokaryotes > Bacteria > other Gammaproteobacteria > Pseudomonas)
Genes are placed on KEGG's reference pathway by orthology. The organism may not use every step.
Class: Cellular Processes > Transport and catabolism

[Genes]
  M802_1222: coA-transferase III family protein [K01796; EC 5.1.99.4]
  M802_1659: AMP-binding enzyme family protein [K01897; EC 6.2.1.3]
  M802_3414: AMP-binding enzyme family protein [K01897; EC 6.2.1.3]
  M802_3415: AMP-binding enzyme family protein [K01897; EC 6.2.1.3]
  M802_1877: NADH pyrophosphatase zinc ribbon domain protein [K03426; EC 3.6.1.22]
  M802_3129: FAD binding domain protein [K00803; EC 2.5.1.26]
  icd (M802_2700): isocitrate dehydrogenase, NADP-dependent [K00031; EC 1.1.1.42]
  M802_2701: isocitrate dehydrogenase, NADP-dependent [K00031; EC 1.1.1.42]
  M802_2072: HMGL-like family protein [K01640; EC 4.1.3.4]
  catB (M802_2213): catalase-B [K03781; EC 1.11.1.6]
  katA (M802_4366): catalase [K03781; EC 1.11.1.6]
  katB (M802_4763): catalase [K03781; EC 1.11.1.6]
  sodB (M802_4508): superoxide dismutase [K04564; EC 1.15.1.1]
  sodB (M802_4612): superoxide dismutase [K04564; EC 1.15.1.1]
